One subsystem of blankName (saracardoso/Metabolic_Models), a genome-scale metabolic model of Homo sapiens: 47 reactions and 53 genes.

- H+ + oxalosuccinate -> AKG + CO2 in the cytosol. MAR04111 (EC 1.1.1.42), encoded by IDH1 or IDH2. PMID 16489927, 9866202. Closed in the default model.
- H+ + oxalosuccinate -> AKG + CO2 in the mitochondria. MAR04112 (EC 1.1.1.42), encoded by IDH1 or IDH2. PMID 16489927, 9866202. Closed in the default model.
- AKG + H+ + thiamin-PP -> 3-carboxy-1-hydroxypropyl-ThPP + CO2 in the mitochondria. MAR04209 (EC 1.2.4.2), encoded by OGDH or DHTKD1 or OGDHL. PMID 10676873, 3207422. Closed in the default model.
- 3-carboxy-1-hydroxypropyl-ThPP + lipoamide -> S-succinyldihydrolipoamide + thiamin-PP in the mitochondria. MAR06413 (EC 1.2.4.2), encoded by OGDH or DHTKD1 or OGDHL. PMID 10676873. Closed in the default model.
- CoA + S-succinyldihydrolipoamide -> dihydrolipoamide + succinyl-CoA in the mitochondria. MAR06414 (EC 2.3.1.61), encoded by DLST. PMID 8076640, 9620315. Closed in the default model.
- acetoacetate + succinyl-CoA -> acetoacetyl-CoA + succinate in the mitochondria. MAR03787 (EC 2.8.3.5), encoded by OXCT1 or OXCT2. PMID 8751852. Closed in the default model.
- CoA + GTP + succinate <-> GDP + Pi + succinyl-CoA in the mitochondria. MAR04147 (EC 6.2.1.4), encoded by (SUCLG1 and SUCLG2) or (SUCLA2 and SUCLG1). PMID 2943604, 3422742, 3956747, 9765291.
- ADP + Pi + succinyl-CoA -> ATP + CoA + succinate in the mitochondria. MAR04152 (EC 6.2.1.5), encoded by (SUCLG1 and SUCLG2) or (SUCLA2 and SUCLG1). PMID 2943604, 3956747, 9765291. Closed in the default model.
- fumarate + ubiquinol <-> succinate + ubiquinone in the mitochondria. MAR04652 (EC 1.3.5.1), encoded by SDHA and SDHB and SDHC and SDHD. PMID 2843227.
- FADH2 + fumarate <-> FAD + succinate in the mitochondria. MAR08743 (EC 1.3.5.1), encoded by SDHA and SDHB and SDHC and SDHD.
- AKG + CoA + NAD+ -> CO2 + NADH + succinyl-CoA in the mitochondria. MAR05297 (EC 1.2.4.2), encoded by DLD and OGDH and DLST. PMID 18004749, 18206986, 3207422. Closed in the default model.
- AKG + H+ + lipoamide -> CO2 + S-succinyldihydrolipoamide in the mitochondria. MAR06411 (EC 1.2.4.2), encoded by OGDH or DHTKD1 or OGDHL. PMID 10676873. Closed in the default model.
- H+ + oxalosuccinate -> AKG + CO2 in the peroxisome. MAR04113 (EC 1.1.1.42), encoded by IDH1 or IDH2. PMID 16489927, 9866202. Closed in the default model.
- ATP + citrate + CoA -> acetyl-CoA + ADP + OAA + Pi in the cytosol. MAR04149 (EC 2.3.3.8), encoded by ACLY. PMID 1371749, 7417478. Closed in the default model.
- H+ + NADH + OAA <-> malate + NAD+ in the cytosol. MAR04139 (EC 1.1.1.37), encoded by MDH1 or MDH1B. PMID 6625603, 7305925.
- fumarate + H2O -> malate in the cytosol. MAR04408 (EC 4.2.1.2), encoded by FH. PMID 7287666. Closed in the default model.
- fumarate + H2O <-> malate in the mitochondria. MAR04410 (EC 4.2.1.2), encoded by FH. PMID 7287666.
- H+ + NADH + OAA <-> malate + NAD+ in the mitochondria. MAR04141 (EC 1.1.1.37), encoded by MDH2. PMID 6625603, 7305925.
- citrate -> isocitrate in the cytosol. MAR04454 (EC 4.2.1.3), encoded by ACO1 or IREB2. PMID 15263083, 16511074. Closed in the default model.
- isocitrate + NADP+ -> AKG + CO2 + NADPH in the cytosol. MAR00710 (EC 1.1.1.42), encoded by IDH1 or IDH2. PMID 10521434, 15173171. Closed in the default model.
- cis-aconitate + H2O -> citrate in the mitochondria. MAR04458 (EC 4.2.1.3), encoded by ACO2 or ACO1. PMID 15263083, 16511074. Closed in the default model.
- citrate + CoA + H+ <-> acetyl-CoA + H2O + OAA in the mitochondria. MAR04145 (EC 2.3.3.1, 2.3.3.3), encoded by CS. PMID 12549038.
- citrate -> isocitrate in the mitochondria. MAR04456 (EC 4.2.1.3), encoded by ACO2 or ACO1. PMID 15263083, 16511074. Closed in the default model.
- isocitrate + NAD+ -> AKG + CO2 + NADH in the mitochondria. MAR03957 (EC 1.1.1.41), encoded by IDH3G or IDH3B or IDH3A. Closed in the default model.
- isocitrate + NADP+ -> AKG + CO2 + NADPH in the mitochondria. MAR03958 (EC 1.1.1.42), encoded by IDH1 or IDH2. Closed in the default model.
- citrate -> acetate + OAA in the mitochondria. MAR05294 (EC 4.1.-.-), encoded by CLYBL. PMID 11741334. Closed in the default model.
- H+ + hydroxypyruvate + NADPH -> glycerate + NADP+ in the cytosol. MAR04465 (EC 1.1.1.79, 1.1.1.81), encoded by GRHPR. PMID 2689175, 4835376, 8120891, 9463747. Closed in the default model.
- ATP + glycerate -> 2-phospho-D-glycerate + ADP + H+ in the cytosol. MAR08781, no gene assigned. Closed in the default model.
- H+ + NADPH + oxalosuccinate -> isocitrate + NADP+ in the cytosol. MAR04585 (EC 1.1.1.42), encoded by IDH1 or IDH2. PMID 10521434, 16489927, 9866202. Closed in the default model.
- H+ + NADPH + oxalosuccinate -> isocitrate + NADP+ in the mitochondria. MAR04586 (EC 1.1.1.42), encoded by IDH1 or IDH2. PMID 10521434, 16489927, 9866202. Closed in the default model.
- H+ + NADPH + oxalosuccinate -> isocitrate + NADP+ in the peroxisome. MAR04587 (EC 1.1.1.42), encoded by IDH1 or IDH2. PMID 10521434, 16489927, 9866202. Closed in the default model.
- H+ + NADH + oxalosuccinate -> isocitrate + NAD+ in the mitochondria. MAR04588 (EC 1.1.1.42), encoded by IDH1 or IDH2. PMID 10521434, 16489927, 18484410, 9866202. Closed in the default model.
- cis-aconitate + H2O -> isocitrate in the mitochondria. MAR04589 (EC 4.2.1.3), encoded by ACO2 or ACO1. PMID 15263083, 16511074. Closed in the default model.
- glycolate + O2 -> glyoxalate + H2O2 in the peroxisome. MAR07706 (EC 1.1.3.15), encoded by HAO1 or HAO2. Closed in the default model.
- glyoxalate + H2O + O2 -> H+ + H2O2 + oxalate in the peroxisome. MAR07704 (EC 1.1.3.15), encoded by HAO1 or HAO2. Closed in the default model.
- ATP + D-xylulose -> ADP + D-xylulose-1-phosphate + H+ in the cytosol. MAR08772 (EC 2.7.1.3), encoded by KHK. Closed in the default model.
- D-xylulose-1-phosphate -> DHAP + glycolaldehyde in the cytosol. MAR08773 (EC 4.1.2.13), encoded by ALDOC or ALDOB or ALDOA or LOC112694756. Closed in the default model.
- glycolaldehyde + H2O + NAD+ -> glycolate + 2 H+ + NADH in the cytosol. MAR08775 (EC 1.2.1.4, 1.2.1.5), encoded by ALDH3B1 or ALDH3A2 or ALDH3A1 or ALDH3B2 or ALDH9A1 or ALDH7A1 or ALDH1A3.
- H+ + hydroxypyruvate -> CO2 + glycolaldehyde in the cytosol. MAR08774, no gene assigned.
- H+ + hydroxypyruvate -> CO2 + glycolaldehyde in the mitochondria. MAR08777, no gene assigned. Closed in the default model.
- glycolaldehyde + H2O + NAD+ -> glycolate + 2 H+ + NADH in the mitochondria. MAR08778 (EC 1.2.1.3), encoded by ALDH3A2 or ALDH2 or ALDH1B1 or ALDH9A1 or ALDH7A1. Closed in the default model.
- glyoxalate + H+ + NADPH -> glycolate + NADP+ in the mitochondria. MAR08779, encoded by GRHPR. Closed in the default model.
- glyoxalate + H2O + NAD+ -> 2 H+ + NADH + oxalate in the cytosol. MAR08780 (EC 1.1.1.27), encoded by LDHB or UEVLD or LDHC or LDHAL6A or LDHD or LDHAL6B.
- H+ + hydroxypyruvate + NADH -> glycerate + NAD+ in the cytosol. MAR08782 (EC 1.1.1.79, 1.1.1.81), encoded by GRHPR. Closed in the default model.
- 3 H+ + 2 hydroxypyruvate + NADH -> NAD+ + 2 (S)-Glycerate in the cytosol. Hydroxypyruvate Reductase (NADH) (EC 1.1.1.27), encoded by (LDHB and LDHA) or LDHB or LDHA or LDHC or LDHAL6A or LDHD or LDHAL6B. PMID 14635115, 5635456.
- NAD+ + malate -> H+ + NADH + OAA in the peroxisome. Malate Dehydrogenase, Peroxisomal, no gene assigned. PMID 17173541. Closed in the default model.
- citrate -> acetate + OAA in the cytosol. Citrate Lyase (EC 4.1.3.6), encoded by CLYBL. PMID 11741334. Closed in the default model.

Subsystem: Tricarboxylic acid cycle and glyoxylate/dicarboxylate metabolism